blankName (saracardoso/Metabolic_Models): Beta oxidation of even-chain fatty acids (mitochondrial)
Organism: Homo sapiens
59 reactions and 13 genes.

- docosanoyl-CoA + FAD -> (2E)-docosenoyl-CoA + FADH2 in the mitochondria. MAR03107 (EC 1.3.8.7, 1.3.8.8, 1.3.8.9, 1.3.99.-), encoded by ACADVL or ACADL or ACADM or ACAD9.
- (2E)-docosenoyl-CoA + H2O -> 3-hydroxydocosanoyl-CoA in the mitochondria. MAR03108 (EC 4.2.1.17), encoded by HADHA and EHHADH and ECHS1.
- 3-hydroxydocosanoyl-CoA + NAD+ -> 3-oxodocosanoyl-CoA + H+ + NADH in the mitochondria. MAR03109 (EC 1.1.1.35, 1.1.1.211), encoded by HSD17B10 and HADHA and HADH.
- 3-oxodocosanoyl-CoA + CoA -> acetyl-CoA + eicosanoyl-CoA in the mitochondria. MAR03110 (EC 2.3.1.16, 1.1.1.211), encoded by HADHA and HADHB and ACAA2.
- eicosanoyl-CoA + FAD -> (2E)-eicosenoyl-CoA + FADH2 in the mitochondria. MAR03111 (EC 1.3.8.7, 1.3.8.8, 1.3.8.9, 1.3.99.-), encoded by ACADVL or ACADL or ACADM or ACAD9.
- (2E)-eicosenoyl-CoA + H2O -> 3-hydroxyeicosanoyl-CoA in the mitochondria. MAR03112 (EC 4.2.1.17), encoded by HADHA and EHHADH and ECHS1.
- 3-hydroxyeicosanoyl-CoA + NAD+ -> 3-oxoeicosanoyl-CoA + H+ + NADH in the mitochondria. MAR03113 (EC 1.1.1.35, 1.1.1.211), encoded by HSD17B10 and HADHA and HADH.
- 3-oxoeicosanoyl-CoA + CoA -> acetyl-CoA + stearoyl-CoA in the mitochondria. MAR03114 (EC 2.3.1.16, 1.1.1.211), encoded by HADHA and HADHB and ACAA2.
- FAD + stearoyl-CoA -> (2E)-octadecenoyl-CoA + FADH2 in the mitochondria. MAR03115 (EC 1.3.8.7, 1.3.8.8, 1.3.8.9, 1.3.99.-), encoded by ACADVL or ACADL or ACADM or ACAD9. Closed in the default model.
- (2E)-octadecenoyl-CoA + H2O -> 3-hydroxyoctadecanoyl-CoA in the mitochondria. MAR03116 (EC 4.2.1.17), encoded by HADHA and EHHADH and ECHS1. Rhea 35349, 35347; KEGG R07760.
- 3-hydroxyoctadecanoyl-CoA + NAD+ -> 3-oxooctadecanoyl-CoA + H+ + NADH in the mitochondria. MAR03117 (EC 1.1.1.35, 1.1.1.211), encoded by HSD17B10 and HADHA and HADH. Rhea 35276, 35275.
- 3-oxooctadecanoyl-CoA + CoA -> acetyl-CoA + palmitoyl-CoA in the mitochondria. MAR03118 (EC 2.3.1.16, 1.1.1.211), encoded by HADHA and HADHB and ACAA2.
- FAD + palmitoyl-CoA -> (2E)-hexadecenoyl-CoA + FADH2 in the mitochondria. MAR03121 (EC 1.3.8.7, 1.3.8.8, 1.3.8.9, 1.3.99.-), encoded by ACADVL or ACADL or ACADM or ACAD9. PMID 13295225, 1540149. KEGG R01279; MetaNetX MNXR125070. Closed in the default model.
- (2E)-hexadecenoyl-CoA + H2O -> (S)-3-hydroxyhexadecanoyl-CoA in the mitochondria. MAR03122 (EC 4.2.1.17), encoded by HADHA and EHHADH and ECHS1. PMID 8012501, 8188243, 1550553. KEGG R04738; MetaNetX MNXR105372, MNXR97892.
- (S)-3-hydroxyhexadecanoyl-CoA + NAD+ -> 3-oxopalmitoyl-CoA + H+ + NADH in the mitochondria. MAR03123 (EC 1.1.1.35, 1.1.1.211), encoded by HSD17B10 and HADHA and HADH. PMID 10231530, 10329704, 1550553, 1651711, 7150615, 8188243, 8687463, 9553139. KEGG R04737; MetaNetX MNXR100548, MNXR105371.
- 3-oxopalmitoyl-CoA + CoA -> acetyl-CoA + myristoyl-CoA in the mitochondria. MAR03125 (EC 2.3.1.16, 1.1.1.211), encoded by HADHA and HADHB and ACAA2. PMID 10706581, 1121274, 1679347, 3194209, 6378901, 8241273. KEGG R03991; MetaNetX MNXR95203.
- FAD + myristoyl-CoA -> (2E)-tetradecenoyl-CoA + FADH2 in the mitochondria. MAR03128 (EC 1.3.8.7, 1.3.8.8, 1.3.8.9, 1.3.99.-), encoded by ACADVL or ACADL or ACADM or ACAD9. PMID 13295225, 1540149. KEGG R03990; MetaNetX MNXR95300. Closed in the default model.
- (2E)-tetradecenoyl-CoA + H2O -> (S)-3-hydroxytetradecanoyl-CoA in the mitochondria. MAR03129 (EC 4.2.1.17), encoded by HADHA and EHHADH and ECHS1. PMID 8012501, 8188243, 1550553. KEGG R04740; MetaNetX MNXR105373, MNXR97891.
- (S)-3-hydroxytetradecanoyl-CoA + NAD+ -> 3-oxotetradecanoyl-CoA + H+ + NADH in the mitochondria. MAR03130 (EC 1.1.1.35, 1.1.1.211), encoded by HSD17B10 and HADHA and HADH. PMID 10231530, 10329704, 1550553, 1651711, 7150615, 8188243, 8687463, 9553139, 1550553. KEGG R04739; MetaNetX MNXR100547.
- 3-oxotetradecanoyl-CoA + CoA -> acetyl-CoA + lauroyl-CoA in the mitochondria. MAR03132 (EC 2.3.1.16, 1.1.1.211), encoded by HADHA and HADHB and ACAA2. PMID 1121274, 1679347, 3194209, 6378901, 8241273, 1550553. KEGG R03858; MetaNetX MNXR95201.
- FAD + lauroyl-CoA -> (2E)-dodecenoyl-CoA + FADH2 in the mitochondria. MAR03135 (EC 1.3.8.7, 1.3.8.8, 1.3.8.9, 1.3.99.-), encoded by ACADVL or ACADL or ACADM or ACAD9. PMID 13295225, 1540149. KEGG R03857; MetaNetX MNXR95299. Closed in the default model.
- (2E)-dodecenoyl-CoA + H2O -> (S)-3-hydroxydodecanoyl-CoA in the mitochondria. MAR03136 (EC 4.2.1.17), encoded by HADHA and EHHADH and ECHS1. PMID 8012501, 8188243, 13295248. KEGG R04170; MetaNetX MNXR97890.
- (S)-3-hydroxydodecanoyl-CoA + NAD+ -> 3-oxododecanoyl-CoA + H+ + NADH in the mitochondria. MAR03137 (EC 1.1.1.35, 1.1.1.211), encoded by HSD17B10 and HADHA and HADH. PMID 10231530, 10329704, 1550553, 1651711, 7150615, 8188243, 8687463, 9553139, 8687463. KEGG R04741; MetaNetX MNXR100546.
- 3-oxododecanoyl-CoA + CoA -> acetyl-CoA + decanoyl-CoA in the mitochondria. MAR03139 (EC 2.3.1.16, 1.1.1.211), encoded by HADHA and HADHB and ACAA2. PMID 1121274, 1679347, 3194209, 6378901, 8241273, 1550553. Rhea 31185, 31183; KEGG R04742; MetaNetX MNXR95199, MNXR95200.
- decanoyl-CoA + FAD -> (2E)-decenoyl-CoA + FADH2 in the mitochondria. MAR03142 (EC 1.3.8.7, 1.3.99.-), encoded by ACADM or ACAD9. PMID 13295225, 3597357. KEGG R04754; MetaNetX MNXR109095. Closed in the default model.
- (2E)-decenoyl-CoA + H2O -> (S)-hydroxydecanoyl-CoA in the mitochondria. MAR03143 (EC 4.2.1.17), encoded by HADHA and EHHADH and ECHS1. PMID 8012501, 8188243, 13295248. KEGG R04744; MetaNetX MNXR97889.
- (S)-hydroxydecanoyl-CoA + NAD+ -> 3-oxodecanoyl-CoA + H+ + NADH in the mitochondria. MAR03144 (EC 1.1.1.35, 1.1.1.211), encoded by HSD17B10 and HADHA and HADH. PMID 10231530, 10329704, 1550553, 1651711, 7150615, 8188243, 8687463, 9553139, 8687463. KEGG R04743; MetaNetX MNXR100545.
- 3-oxodecanoyl-CoA + CoA -> acetyl-CoA + octanoyl-CoA in the mitochondria. MAR03146 (EC 2.3.1.16, 1.1.1.211), encoded by HADHA and HADHB and ACAA2. PMID 1121274, 1679347, 3194209, 6378901, 8241273, 1550553. Rhea 31089, 31087; KEGG R03778; MetaNetX MNXR95198.
- FAD + octanoyl-CoA -> (2E)-octenoyl-CoA + FADH2 in the mitochondria. MAR03149 (EC 1.3.8.7, 1.3.99.-), encoded by ACADM or ACAD9. PMID 13295225, 3597357. KEGG R03777; MetaNetX MNXR95304.
- (2E)-octenoyl-CoA + H2O -> (S)-hydroxyoctanoyl-CoA in the mitochondria. MAR03150 (EC 4.2.1.17), encoded by HADHA and EHHADH and ECHS1. PMID 8012501, 8188243, 13295248. KEGG R04746; MetaNetX MNXR97888.
- (S)-hydroxyoctanoyl-CoA + NAD+ -> 3-oxooctanoyl-CoA + H+ + NADH in the mitochondria. MAR03151 (EC 1.1.1.35, 1.1.1.211), encoded by HSD17B10 and HADHA and HADH. PMID 10231530, 10329704, 1550553, 1651711, 7150615, 8188243, 8687463, 9553139, 8687463. KEGG R04745; MetaNetX MNXR100544.
- 3-oxooctanoyl-CoA + CoA -> acetyl-CoA + hexanoyl-CoA in the mitochondria. MAR03153 (EC 2.3.1.16, 1.1.1.211), encoded by HADHA and HADHB and ACAA2. PMID 1121274, 1679347, 3194209, 6378901, 8241273, 1550553. Rhea 31205, 31203; KEGG R04747; MetaNetX MNXR109092.
- FAD + hexanoyl-CoA -> (2E)-hexenoyl-CoA + FADH2 in the mitochondria. MAR03156 (EC 1.3.8.5), encoded by ACADSB. PMID 13295225, 3597357. KEGG R04751; MetaNetX MNXR109093. Closed in the default model.
- (2E)-hexenoyl-CoA + H2O -> (S)-hydroxyhexanoyl-CoA in the mitochondria. MAR03157 (EC 4.2.1.17), encoded by HADHA and EHHADH and ECHS1. PMID 8012501, 8188243, 13295248. KEGG R04749; MetaNetX MNXR97886.
- (S)-hydroxyhexanoyl-CoA + NAD+ -> 3-oxohexanoyl-CoA + H+ + NADH in the mitochondria. MAR03158 (EC 1.1.1.35, 1.1.1.211), encoded by HSD17B10 and HADHA and HADH. PMID 10231530, 10329704, 1550553, 1651711, 7150615, 8188243, 8687463, 9553139, 8687463. KEGG R04748; MetaNetX MNXR100543.
- 3-oxohexanoyl-CoA + CoA -> acetyl-CoA + butyryl-CoA in the mitochondria. MAR03160 (EC 2.3.1.16, 1.1.1.211), encoded by HADHA and HADHB and ACAA2. PMID 10806397, 1121274, 1679347, 1735445, 1979337, 2048733, 3194209, 6378901, 8241273, 1550553. KEGG R01177; MetaNetX MNXR95196.
- (9E)-tetradecenoyl-CoA + 6 CoA + 5 FAD + 6 H2O + 6 NAD+ -> 7 acetyl-CoA + 5 FADH2 + 6 H+ + 6 NADH in the mitochondria. MAR03398 (EC 4.2.1.17, 1.1.1.35, 1.1.1.211, 1.3.8.7, 1.3.8.8, 1.3.8.9, 2.3.1.16), encoded by ACAA1 or HSD17B10 or ACADVL or HADHA or ACADL or ACADM or ECHS1 or HADHB or HADH or ACAA2 or ACAD9. Closed in the default model.
- (13Z)-octadecenoyl-CoA + 8 CoA + 7 FAD + 8 H2O + 8 NAD+ -> 9 acetyl-CoA + 7 FADH2 + 8 H+ + 8 NADH in the mitochondria. MAR03406 (EC 4.2.1.17, 1.1.1.35, 1.1.1.211, 1.3.8.7, 1.3.8.8, 1.3.8.9, 2.3.1.16), encoded by ACAA1 or HSD17B10 or ACADVL or HADHA or ACADL or ACADM or ECHS1 or HADHB or HADH or ACAA2 or ACAD9. Closed in the default model.
- (9E)-octadecenoyl-CoA + 8 CoA + 7 FAD + 8 H2O + 8 NAD+ -> 9 acetyl-CoA + 7 FADH2 + 8 H+ + 8 NADH in the mitochondria. MAR03407 (EC 4.2.1.17, 1.1.1.35, 1.1.1.211, 1.3.8.7, 1.3.8.8, 1.3.8.9, 2.3.1.16), encoded by ACAA1 or HSD17B10 or ACADVL or HADHA or ACADL or ACADM or ECHS1 or HADHB or HADH or ACAA2 or ACAD9. Closed in the default model.
- (7Z)-octadecenoyl-CoA + 8 CoA + 7 FAD + 8 H2O + 8 NAD+ -> 9 acetyl-CoA + 7 FADH2 + 8 H+ + 8 NADH in the mitochondria. MAR03408 (EC 4.2.1.17, 1.1.1.35, 1.1.1.211, 1.3.8.7, 1.3.8.8, 1.3.8.9, 2.3.1.16), encoded by ACAA1 or HSD17B10 or ACADVL or HADHA or ACADL or ACADM or ECHS1 or HADHB or HADH or ACAA2 or ACAD9. Closed in the default model.
- (6Z,9Z)-octadecadienoyl-CoA + 8 CoA + 6 FAD + 8 H2O + 8 NAD+ -> 9 acetyl-CoA + 6 FADH2 + 8 H+ + 8 NADH in the mitochondria. MAR03409 (EC 4.2.1.17, 1.1.1.35, 1.1.1.211, 1.3.8.7, 1.3.8.8, 1.3.8.9, 2.3.1.16), encoded by ACAA1 or HSD17B10 or ACADVL or HADHA or ACADL or ACADM or ECHS1 or HADHB or HADH or ACAA2 or ACAD9. Closed in the default model.
- 9-eicosenoyl-CoA + 9 CoA + 8 FAD + 9 H2O + 9 NAD+ -> 10 acetyl-CoA + 8 FADH2 + 9 H+ + 9 NADH in the mitochondria. MAR03411 (EC 4.2.1.17, 1.1.1.35, 1.1.1.211, 1.3.8.7, 1.3.8.8, 1.3.8.9, 2.3.1.16), encoded by ACAA1 or HSD17B10 or ACADVL or HADHA or ACADL or ACADM or ECHS1 or HADHB or HADH or ACAA2 or ACAD9. Closed in the default model.
- (8Z,11Z)-eicosadienoyl-CoA + 9 CoA + 7 FAD + 9 H2O + 9 NAD+ -> 10 acetyl-CoA + 7 FADH2 + 9 H+ + 9 NADH in the mitochondria. MAR03413 (EC 4.2.1.17, 1.1.1.35, 1.1.1.211, 1.3.8.7, 1.3.8.8, 1.3.8.9, 2.3.1.16), encoded by ACAA1 or HSD17B10 or ACADVL or HADHA or ACADL or ACADM or ECHS1 or HADHB or HADH or ACAA2 or ACAD9. Closed in the default model.
- (5Z,8Z,11Z)-eicosatrienoyl-CoA + 9 CoA + 6 FAD + 9 H2O + 9 NAD+ -> 10 acetyl-CoA + 6 FADH2 + 9 H+ + 9 NADH in the mitochondria. MAR03414 (EC 4.2.1.17, 1.1.1.35, 1.1.1.211, 1.3.8.7, 1.3.8.8, 1.3.8.9, 2.3.1.16), encoded by ACAA1 or HSD17B10 or ACADVL or HADHA or ACADL or ACADM or ECHS1 or HADHB or HADH or ACAA2 or ACAD9. Closed in the default model.
- (11Z)-docosenoyl-CoA + 10 CoA + 9 FAD + 10 H2O + 10 NAD+ -> 11 acetyl-CoA + 9 FADH2 + 10 H+ + 10 NADH in the mitochondria. MAR03416 (EC 4.2.1.17, 1.1.1.35, 1.1.1.211, 1.3.8.7, 1.3.8.8, 1.3.8.9, 2.3.1.16), encoded by ACAA1 or HSD17B10 or ACADVL or HADHA or ACADL or ACADM or ECHS1 or HADHB or HADH or ACAA2 or ACAD9. Closed in the default model.
- (7Z,10Z,13Z,16Z)-docosatetraenoyl-CoA + 10 CoA + 6 FAD + 10 H2O + 10 NAD+ -> 11 acetyl-CoA + 6 FADH2 + 10 H+ + 10 NADH in the mitochondria. MAR03421 (EC 4.2.1.17, 1.1.1.35, 1.1.1.211, 1.3.8.7, 1.3.8.8, 1.3.8.9, 2.3.1.16), encoded by ACAA1 or HSD17B10 or ACADVL or HADHA or ACADL or ACADM or ECHS1 or HADHB or HADH or ACAA2 or ACAD9. Closed in the default model.
- (4Z,7Z,10Z,13Z,16Z)-docosapentaenoyl-CoA + 10 CoA + 5 FAD + 10 H2O + 10 NAD+ -> 11 acetyl-CoA + 5 FADH2 + 10 H+ + 10 NADH in the mitochondria. MAR03422 (EC 4.2.1.17, 1.1.1.35, 1.1.1.211, 1.3.8.7, 1.3.8.8, 1.3.8.9, 2.3.1.16), encoded by ACAA1 or HSD17B10 or ACADVL or HADHA or ACADL or ACADM or ECHS1 or HADHB or HADH or ACAA2 or ACAD9. Closed in the default model.
- (11Z,14Z)-eicosadienoyl-CoA + 9 CoA + 7 FAD + 9 H2O + 9 NAD+ -> 10 acetyl-CoA + 7 FADH2 + 9 H+ + 9 NADH in the mitochondria. MAR03423 (EC 4.2.1.17, 1.1.1.35, 1.1.1.211, 1.3.8.7, 1.3.8.8, 1.3.8.9, 2.3.1.16), encoded by ACAA1 or HSD17B10 or ACADVL or HADHA or ACADL or ACADM or ECHS1 or HADHB or HADH or ACAA2 or ACAD9. Closed in the default model.
- (13Z,16Z)-docosadienoyl-CoA + 10 CoA + 8 FAD + 10 H2O + 10 NAD+ -> 11 acetyl-CoA + 8 FADH2 + 10 H+ + 10 NADH in the mitochondria. MAR03424 (EC 4.2.1.17, 1.1.1.35, 1.1.1.211, 1.3.8.7, 1.3.8.8, 1.3.8.9, 2.3.1.16), encoded by ACAA1 or HSD17B10 or ACADVL or HADHA or ACADL or ACADM or ECHS1 or HADHB or HADH or ACAA2 or ACAD9. Closed in the default model.
- 10,13,16-docosatrienoyl-CoA + 10 CoA + 7 FAD + 10 H2O + 10 NAD+ -> 11 acetyl-CoA + 7 FADH2 + 10 H+ + 10 NADH in the mitochondria. MAR03425 (EC 4.2.1.17, 1.1.1.35, 1.1.1.211, 1.3.8.7, 1.3.8.8, 1.3.8.9, 2.3.1.16), encoded by ACAA1 or HSD17B10 or ACADVL or HADHA or ACADL or ACADM or ECHS1 or HADHB or HADH or ACAA2 or ACAD9. Closed in the default model.
- 8 CoA + 5 FAD + 8 H2O + linolenoyl-CoA + 8 NAD+ -> 9 acetyl-CoA + 5 FADH2 + 8 H+ + 8 NADH in the mitochondria. MAR03426 (EC 4.2.1.17, 1.1.1.35, 1.1.1.211, 1.3.8.7, 1.3.8.8, 1.3.8.9, 2.3.1.16), encoded by ACAA1 or HSD17B10 or ACADVL or HADHA or ACADL or ACADM or ECHS1 or HADHB or HADH or ACAA2 or ACAD9. Closed in the default model.
- (6Z,9Z,12Z,15Z)-octadecatetraenoyl-CoA + 8 CoA + 4 FAD + 8 H2O + 8 NAD+ -> 9 acetyl-CoA + 4 FADH2 + 8 H+ + 8 NADH in the mitochondria. MAR09719 (EC 4.2.1.17, 1.1.1.35, 1.1.1.211, 1.3.8.7, 1.3.8.8, 1.3.8.9, 2.3.1.16), encoded by ACAA1 or HSD17B10 or ACADVL or HADHA or ACADL or ACADM or ECHS1 or HADHB or HADH or ACAA2 or ACAD9. Closed in the default model.
- (8Z,11Z,14Z,17Z)-eicosatetraenoyl-CoA + 9 CoA + 5 FAD + 9 H2O + 9 NAD+ -> 10 acetyl-CoA + 5 FADH2 + 9 H+ + 9 NADH in the mitochondria. MAR03427 (EC 4.2.1.17, 1.1.1.35, 1.1.1.211, 1.3.8.7, 1.3.8.8, 1.3.8.9, 2.3.1.16), encoded by ACAA1 or HSD17B10 or ACADVL or HADHA or ACADL or ACADM or ECHS1 or HADHB or HADH or ACAA2 or ACAD9. Closed in the default model.
- (5Z,8Z,11Z,14Z,17Z)-eicosapentaenoyl-CoA + 9 CoA + 4 FAD + 9 H2O + 9 NAD+ -> 10 acetyl-CoA + 4 FADH2 + 9 H+ + 9 NADH in the mitochondria. MAR03428 (EC 4.2.1.17, 1.1.1.35, 1.1.1.211, 1.3.8.7, 1.3.8.8, 1.3.8.9, 2.3.1.16), encoded by ACAA1 or HSD17B10 or ACADVL or HADHA or ACADL or ACADM or ECHS1 or HADHB or HADH or ACAA2 or ACAD9. Closed in the default model.
- (7Z,10Z,13Z,16Z,19Z)-docosapentaenoyl-CoA + 10 CoA + 5 FAD + 10 H2O + 10 NAD+ -> 11 acetyl-CoA + 5 FADH2 + 10 H+ + 10 NADH in the mitochondria. MAR03429 (EC 4.2.1.17, 1.1.1.35, 1.1.1.211, 1.3.8.7, 1.3.8.8, 1.3.8.9, 2.3.1.16), encoded by ACAA1 or HSD17B10 or ACADVL or HADHA or ACADL or ACADM or ECHS1 or HADHB or HADH or ACAA2 or ACAD9. Closed in the default model.
- (4Z,7Z,10Z,13Z,16Z,19Z)-docosahexaenoyl-CoA + 10 CoA + 4 FAD + 10 H2O + 10 NAD+ -> 11 acetyl-CoA + 4 FADH2 + 10 H+ + 10 NADH in the mitochondria. MAR03430 (EC 4.2.1.17, 1.1.1.35, 1.1.1.211, 1.3.8.7, 1.3.8.8, 1.3.8.9, 2.3.1.16), encoded by ACAA1 or HSD17B10 or ACADVL or HADHA or ACADL or ACADM or ECHS1 or HADHB or HADH or ACAA2 or ACAD9. Closed in the default model.
- (11Z,14Z,17Z)-eicosatrienoyl-CoA + 9 CoA + 6 FAD + 9 H2O + 9 NAD+ -> 10 acetyl-CoA + 6 FADH2 + 9 H+ + 9 NADH in the mitochondria. MAR03431 (EC 4.2.1.17, 1.1.1.35, 1.1.1.211, 1.3.8.7, 1.3.8.8, 1.3.8.9, 2.3.1.16), encoded by ACAA1 or HSD17B10 or ACADVL or HADHA or ACADL or ACADM or ECHS1 or HADHB or HADH or ACAA2 or ACAD9. Closed in the default model.
- 13,16,19-docosatrienoyl-CoA + 10 CoA + 7 FAD + 10 H2O + 10 NAD+ -> 11 acetyl-CoA + 7 FADH2 + 10 H+ + 10 NADH in the mitochondria. MAR03432 (EC 4.2.1.17, 1.1.1.35, 1.1.1.211, 1.3.8.7, 1.3.8.8, 1.3.8.9, 2.3.1.16), encoded by ACAA1 or HSD17B10 or ACADVL or HADHA or ACADL or ACADM or ECHS1 or HADHB or HADH or ACAA2 or ACAD9. Closed in the default model.
- 10,13,16,19-docosatetraenoyl-CoA + 10 CoA + 6 FAD + 10 H2O + 10 NAD+ -> 11 acetyl-CoA + 6 FADH2 + 10 H+ + 10 NADH in the mitochondria. MAR03433 (EC 4.2.1.17, 1.1.1.35, 1.1.1.211, 1.3.8.7, 1.3.8.8, 1.3.8.9, 2.3.1.16), encoded by ACAA1 or HSD17B10 or ACADVL or HADHA or ACADL or ACADM or ECHS1 or HADHB or HADH or ACAA2 or ACAD9. Closed in the default model.